# Lysine biosynthesis - Neisseria meningitidis 053442 (serogroup C)
KEGG pathway nmn00300
Organism: Neisseria meningitidis 053442 (serogroup C) (Prokaryotes > Bacteria > Betaproteobacteria > Neisseria)
Genes are placed on KEGG's reference pathway by orthology. The organism may not use every step.
Class: Metabolism > Amino acid metabolism

Lysine biosynthesis, succinyl-DAP pathway, aspartate => lysine (module M00016, complete in this genome):
1. L-Aspartate => 4-Phospho-L-aspartate. ATP + L-Aspartate <=> ADP + 4-Phospho-L-aspartate (R00480, EC 2.7.2.4). Catalysed by aspartate kinase: lysC (NMCC_1405).
2. 4-Phospho-L-aspartate => L-Aspartate 4-semialdehyde. L-Aspartate 4-semialdehyde + Orthophosphate + NADP+ <=> 4-Phospho-L-aspartate + NADPH + H+ (R02291, EC 1.2.1.11). Catalysed by aspartate-semialdehyde dehydrogenase: asd (NMCC_0105).
3. L-Aspartate 4-semialdehyde => (2S,4S)-4-Hydroxy-2,3,4,5-tetrahydrodipicolinate. L-Aspartate 4-semialdehyde + Pyruvate <=> (2S,4S)-4-Hydroxy-2,3,4,5-tetrahydrodipicolinate + H2O (R10147, EC 4.3.3.7). Catalysed by 4-hydroxy-tetrahydrodipicolinate synthase: dapA (NMCC_0872).
4. (2S,4S)-4-Hydroxy-2,3,4,5-tetrahydrodipicolinate => 2,3,4,5-Tetrahydrodipicolinate. 2,3,4,5-Tetrahydrodipicolinate + NAD+ + H2O <=> (2S,4S)-4-Hydroxy-2,3,4,5-tetrahydrodipicolinate + NADH + H+ (R04198, EC 1.17.1.8). Catalysed by 4-hydroxy-tetrahydrodipicolinate reductase: dapB (NMCC_1945). Alternatively: 2,3,4,5-Tetrahydrodipicolinate + NADP+ + H2O <=> (2S,4S)-4-Hydroxy-2,3,4,5-tetrahydrodipicolinate + NADPH + H+ (R04199, EC 1.17.1.8). Catalysed by 4-hydroxy-tetrahydrodipicolinate reductase: dapB.
5. 2,3,4,5-Tetrahydrodipicolinate => N-Succinyl-2-L-amino-6-oxoheptanedioate. Succinyl-CoA + 2,3,4,5-Tetrahydrodipicolinate + H2O <=> CoA + N-Succinyl-2-L-amino-6-oxoheptanedioate (R04365, EC 2.3.1.117). Catalysed by 2,3,4,5-tetrahydropyridine-2,6-dicarboxylate N-succinyltransferase: dapD (NMCC_1808).
6. N-Succinyl-2-L-amino-6-oxoheptanedioate <=> N-Succinyl-LL-2,6-diaminoheptanedioate. N-Succinyl-LL-2,6-diaminoheptanedioate + 2-Oxoglutarate <=> N-Succinyl-2-L-amino-6-oxoheptanedioate + L-Glutamate (R04475, EC 2.6.1.17). Catalysed by acetylornithine/N-succinyldiaminopimelate aminotransferase: argD (NMCC_1283); N-succinyldiaminopimelate aminotransferase: NMCC_0855.
7. N-Succinyl-LL-2,6-diaminoheptanedioate => LL-2,6-Diaminoheptanedioate. N-Succinyl-LL-2,6-diaminoheptanedioate + H2O <=> Succinate + LL-2,6-Diaminoheptanedioate (R02734, EC 3.5.1.18). Catalysed by succinyl-diaminopimelate desuccinylase: dapE (NMCC_1438).
8. LL-2,6-Diaminoheptanedioate <=> meso-2,6-Diaminoheptanedioate (R02735, EC 5.1.1.7). Catalysed by diaminopimelate epimerase: dapF (NMCC_0725).
9. meso-2,6-Diaminoheptanedioate => L-Lysine. meso-2,6-Diaminoheptanedioate <=> L-Lysine + CO2 (R00451, EC 4.1.1.20). Catalysed by diaminopimelate decarboxylase: lysA (NMCC_0237).

Further reactions:
  meso-2,6-Diaminoheptanedioate => UDP-N-acetylmuramoyl-L-alanyl-gamma-D-glutamyl-meso-2,6-diaminopimelate. ATP + UDP-N-acetylmuramoyl-L-alanyl-D-glutamate + meso-2,6-Diaminoheptanedioate <=> ADP + Orthophosphate + UDP-N-acetylmuramoyl-L-alanyl-gamma-D-glutamyl-meso-2,6-diaminopimelate (R02788, EC 6.3.2.13). Catalysed by UDP-N-acetylmuramoyl-L-alanyl-D-glutamate--2,6-diaminopimelate ligase: murE (NMCC_1730).
  UDP-N-acetylmuramoyl-L-alanyl-gamma-D-glutamyl-meso-2,6-diaminopimelate => UDP-N-acetylmuramoyl-L-alanyl-D-glutamyl-6-carboxy-L-lysyl-D-alanyl-D-alanine. ATP + UDP-N-acetylmuramoyl-L-alanyl-gamma-D-glutamyl-meso-2,6-diaminopimelate + D-Alanyl-D-alanine <=> ADP + Orthophosphate + UDP-N-acetylmuramoyl-L-alanyl-D-glutamyl-6-carboxy-L-lysyl-D-alanyl-D-alanine (R04617, EC 6.3.2.10). Catalysed by UDP-N-acetylmuramoyl-tripeptide--D-alanyl-D-alanine ligase: murF (NMCC_1728).
  L-Homoserine <=> L-Aspartate 4-semialdehyde. L-Homoserine + NAD+ <=> L-Aspartate 4-semialdehyde + NADH + H+ (R01773, EC 1.1.1.3). Catalysed by homoserine dehydrogenase: hom (NMCC_1109).
  L-Homoserine <=> L-Aspartate 4-semialdehyde. L-Homoserine + NADP+ <=> L-Aspartate 4-semialdehyde + NADPH + H+ (R01775, EC 1.1.1.3). Catalysed by homoserine dehydrogenase: hom.

Modules complete in this genome:
  Lysine biosynthesis, succinyl-DAP pathway, aspartate => lysine (M00016)
